One subsystem of bin46.fa_assembly.RAST.mdl (vicru93/Community-scale-metabolic-modelling-in-AD), a genome-scale metabolic model of an organism or community that the file does not name: 15 reactions and 10 genes.
The model file names no subsystems; reactions are grouped by the subsystem or pathway that their identifiers have in BiGG, VMH, KEGG or MetaCyc, so a group may be only a fragment of its pathway.

1. 2-methylpropanoyl-CoA:enzyme N6-(dihydrolipoyl)lysine S-(2-methylpropanoyl)transferase, EC 2.3.1.168
   Dihydrolipoamide + Isobutyryl-CoA <-> CoA + S-(2-Methylpropionyl)-dihydrolipoamide  (cytosol)
   Genes: bin46.fa_assembly.RAST.CDS.845 and bin46.fa_assembly.RAST.CDS.845_mRNA

2. rxn07431, EC 1.2.4.4
   Lipoamide + 2-Methyl-1-hydroxypropyl-TPP <-> TPP + S-(2-Methylpropionyl)-dihydrolipoamide  (cytosol)
   Genes: bin46.fa_assembly.RAST.CDS.846

3. rxn07434, EC 1.2.4.4
   TPP + H+ + 3MOP -> CO2 + 2-Methyl-1-hydroxybutyl-TPP  (cytosol)
   Genes: bin46.fa_assembly.RAST.CDS.846

4. rxn07435, EC 1.2.4.4
   Lipoamide + 2-Methyl-1-hydroxybutyl-TPP <-> TPP + S-(2-Methylbutanoyl)-dihydrolipoamide-E  (cytosol)
   Genes: bin46.fa_assembly.RAST.CDS.846

5. rxn07433, EC 1.2.4.4
   Lipoamide + 3-Methyl-1-hydroxybutyl-TPP <-> TPP + S-(3-Methylbutanoyl)-dihydrolipoamide-E  (cytosol)
   Genes: bin46.fa_assembly.RAST.CDS.846

6. rxn07430, EC 1.2.4.4
   TPP + H+ + 3-Methyl-2-oxobutanoate -> CO2 + 2-Methyl-1-hydroxypropyl-TPP  (cytosol)
   Genes: bin46.fa_assembly.RAST.CDS.846

7. rxn07432, EC 1.2.4.4
   TPP + H+ + 4MOP -> CO2 + 3-Methyl-1-hydroxybutyl-TPP  (cytosol)
   Genes: bin46.fa_assembly.RAST.CDS.846

8. 3-methylbutanoyl-CoA:enzyme N6-(dihydrolipoyl)lysine S-(3-methylbutanoyl)transferase, EC 2.3.1.168
   Dihydrolipoamide + Isovaleryl-CoA <-> CoA + S-(3-Methylbutanoyl)-dihydrolipoamide-E  (cytosol)
   Genes: bin46.fa_assembly.RAST.CDS.845 and bin46.fa_assembly.RAST.CDS.845_mRNA

9. (S)-2-methylbutanoyl-CoA:enzyme N6-(dihydrolipoyl)lysine S-(2-methylbutanoyl)transferase, EC 2.3.1.168
   Dihydrolipoamide + 2-Methylbutyryl-CoA <-> CoA + S-(2-Methylbutanoyl)-dihydrolipoamide-E  (cytosol)
   Genes: bin46.fa_assembly.RAST.CDS.845 and bin46.fa_assembly.RAST.CDS.845_mRNA

10. (R)-Methylmalonyl-CoA CoA-carbonylmutase, EC 5.4.99.2
   Succinyl-CoA -> L-methylmalonyl-CoA  (cytosol)
   Genes: bin46.fa_assembly.RAST.CDS.1398 and bin46.fa_assembly.RAST.CDS.1398_mRNA

11. Methylmalonyl-CoA epimerase, EC 5.1.99.1
   L-methylmalonyl-CoA <-> D-methylmalonyl-CoA  (cytosol)
   Genes: bin46.fa_assembly.RAST.CDS.1397_mRNA and bin46.fa_assembly.RAST.CDS.1397

12. acetyl-CoA:propanoyl-CoA 2-C-acetyltransferase, EC 2.3.1.16, 2.3.1.9
   Acetyl-CoA + Propionyl-CoA <-> CoA + 2-Methylacetoacetyl-CoA  (cytosol)
   Genes: bin46.fa_assembly.RAST.CDS.1086 and bin46.fa_assembly.RAST.CDS.40 and bin46.fa_assembly.RAST.CDS.40_mRNA

13. (2S,3S)-3-hydroxy-2-methylbutanoyl-CoA:NAD+ oxidoreductase, EC 1.1.1.35, 1.1.1.178
   NADH + H+ + 2-Methylacetoacetyl-CoA -> 2-methyl-3-hydroxy-butyryl-CoA + NAD  (cytosol)

14. (2S,3S)-3-Hydroxy-2-methylbutanoyl-CoA hydro-liase, EC 4.2.1.17
   2-methyl-3-hydroxy-butyryl-CoA -> Tiglyl-CoA + H2O  (cytosol)

15. L-Leucine:2-oxoglutarate aminotransferase, EC 2.6.1.42, 2.6.1.67, 2.6.1.6
   L-Glutamate + 4MOP -> 2-Oxoglutarate + L-Leucine  (cytosol)

Subsystem: Valine, leucine and isoleucine degradation